filtered-Reactions.tbl (DriesClose/Validation-PaRMMoSaHN): fatty acid beta-oxidation II (peroxisome)
Organism: an organism or community that the file does not name
19 reactions and 1 gene.

1. Succinyl-CoA:acetyl-CoA C-acyltransferase (rxn00598_c0), EC 2.3.1.9, 2.3.1.16
   CoA + 3-Oxoadipyl-CoA -> Acetyl-CoA + Succinyl-CoA  (cytosol)
   Genes: KDHFCO_04870

2. acetyl-CoA:propanoyl-CoA 2-C-acetyltransferase (rxn00676_c0), EC 2.3.1.9, 2.3.1.16
   Acetyl-CoA + Propionyl-CoA <-> CoA + 2-Methylacetoacetyl-CoA  (cytosol)
   Genes: KDHFCO_04870

3. butanoyl-CoA:acetyl-CoA C-butanoyltransferase (rxn00874_c0), EC 2.3.1.9, 2.3.1.16
   Acetyl-CoA + Butyryl-CoA <-> CoA + 3-Oxohexanoyl-CoA  (cytosol)
   Genes: KDHFCO_04870

4. Octanoyl-CoA:acetyl-CoA C-acyltransferase (rxn02680_c0), EC 2.3.1.9, 2.3.1.16
   Acetyl-CoA + Octanoyl-CoA <-> CoA + 3-Oxodecanoyl-CoA  (cytosol)
   Genes: KDHFCO_04870

5. myristoyl-CoA:acetylCoA C-myristoyltransferase (rxn02804_c0), EC 2.3.1.9, 2.3.1.16
   Acetyl-CoA + Myristoyl-CoA <-> CoA + 3-Oxopalmitoyl-CoA  (cytosol)
   Genes: KDHFCO_04870

6. Decanoyl-CoA:acetyl-CoA C-acyltransferase (rxn03243_c0), EC 2.3.1.9, 2.3.1.16
   Acetyl-CoA + Decanoyl-CoA <-> CoA + 3-Oxododecanoyl-CoA  (cytosol)
   Genes: KDHFCO_04870

7. Hexanoyl-CoA:acetyl-CoA C-acyltransferase (rxn03248_c0), EC 2.3.1.9, 2.3.1.16
   Acetyl-CoA + Hexanoyl-CoA <-> CoA + 3-Oxooctanoyl-CoA  (cytosol)
   Genes: KDHFCO_04870

8. rxn03796 (rxn03796_c0), EC 2.3.1.9, 2.3.1.16
   CoA + Benzoyl acetyl-CoA <-> H+ + Acetyl-CoA + Benzoyl-CoA  (cytosol)
   Genes: KDHFCO_04870

9. Acyl-CoA:acetyl-CoA C-acyltransferase (rxn05831_c0), EC 2.3.1.9, 2.3.1.16
   Acetyl-CoA + Acyl-CoA <-> CoA + 3-Oxoacyl-CoA  (cytosol)
   Genes: KDHFCO_04870

10. Lauroyl-CoA:acetyl-CoA C-acyltransferase (rxn06510_c0), EC 2.3.1.9, 2.3.1.16
   Acetyl-CoA + Lauroyl-CoA <-> CoA + 3-Oxotetradecanoyl-CoA  (cytosol)
   Genes: KDHFCO_04870

11. rxn07681 (rxn07681_c0), EC 2.3.1.9, 2.3.1.16
   Acetyl-CoA + OPC6-CoA <-> CoA + 3-Oxo-OPC8-CoA  (cytosol)
   Genes: KDHFCO_04870

12. rxn07685 (rxn07685_c0), EC 2.3.1.9, 2.3.1.16
   Acetyl-CoA + OPC4-CoA <-> CoA + 3-Oxo-OPC6-CoA  (cytosol)
   Genes: KDHFCO_04870

13. rxn07689 (rxn07689_c0), EC 2.3.1.9, 2.3.1.16
   Acetyl-CoA + (+)-7-Isojasmonic acid CoA <-> CoA + 3-Oxo-OPC4-CoA  (cytosol)
   Genes: KDHFCO_04870

14. rxn07727 (rxn07727_c0), EC 2.3.1.9, 2.3.1.16
   Acetyl-CoA + (4Z,7Z,10Z,13Z,16Z,19Z)-Docosahexaenoyl-CoA <-> CoA + (6Z,9Z,12Z,15Z,18Z,21Z)-3-Oxotetracosahexa-6,9,12,15,18,21-enoyl-CoA  (cytosol)
   Genes: KDHFCO_04870

15. rxn07743 (rxn07743_c0), EC 2.3.1.9, 2.3.1.16
   Acetyl-CoA + (4Z,7Z,10Z,13Z,16Z)-Docosapentaenoyl-CoA <-> CoA + (6Z,9Z,12Z,15Z,18Z)-3-Oxotetracosapenta-6,9,12,15,18-enoyl-CoA  (cytosol)
   Genes: KDHFCO_04870

16. 7-methyl-3-oxo-6-octenoyl-CoA:acetyl-CoA C-acyltransferase (rxn07880_c0), EC 2.3.1.9, 2.3.1.16
   CoA + 7-Methyl-3-oxo-6-octenoyl-CoA <-> Acetyl-CoA + 5-Methylhex-4-enoyl-CoA  (cytosol)
   Genes: KDHFCO_04870

17. 3-methylcrotonyl-CoA:acetyl-CoA C-acyltransferase (rxn07884_c0), EC 2.3.1.9, 2.3.1.16
   CoA + 5-Methyl-3-oxo-4-hexenoyl-CoA <-> H+ + Acetyl-CoA + Dimethylacryloyl-CoA  (cytosol)
   Genes: KDHFCO_04870

18. acetyl-CoA C-acyltransferase, putative / 3-ketoacyl-CoA thiolase, putative (rxn03288_c0), EC 2.3.1.9, 2.3.1.16
   CoA + 3alpha,7alpha-Dihydroxy-5beta-24-oxocholestanoyl-CoA -> Propionyl-CoA + Chenodeoxyglycocholoyl-CoA  (cytosol)
   Genes: KDHFCO_04870

19. 3-ketoacyl-CoA thiolase (rxn08767_c0), EC 2.3.1.9, 2.3.1.16
   CoA + 3-Oxostearoyl-CoA -> H+ + Acetyl-CoA + Palmitoyl-CoA  (cytosol)
   Genes: KDHFCO_04870